One subsystem of Nostoc-punctiforme (paromita98/RECONSTRUCTION-OF-GENOME-SCALE-METABOLIC-MODEL), a genome-scale metabolic model of Nostoc punctiforme: 22 reactions and 1 gene.

1. UDPglucuronate beta-D-glucuronosyltransferase(acceptor-unspecific), EC 2.4.1.17
   UDPglucuronate + Estrone <=> UDP + Estrone glucuronide  (cytosol)

2. UDPglucuronate beta-D-glucuronosyltransferase(acceptor-unspecific), EC 2.4.1.17
   2 H+ + 2 UDPglucuronate + Bilirubin => 2 UDP + Bilirubin-bisglucuronoside  (cytosol)

3. Bilirubin:NAD+ oxidoreductase, EC 1.3.1.24
   NAD + Bilirubin <=> H+ + NADH + Biliverdin  (cytosol)
   Genes: NC_010628_1_4695793_4694855

4. Bilirubin:NADP+ oxidoreductase, EC 1.3.1.24
   NADP + Bilirubin <=> H+ + NADPH + Biliverdin  (cytosol)
   Genes: NC_010628_1_4695793_4694855

5. UDPglucuronate beta-D-glucuronosyltransferase(acceptor-unspecific), EC 2.4.1.17
   UDPglucuronate + Androsterone <=> UDP + Androsterone glucuronide  (cytosol)

6. 17beta-hydroxysteroid UDP-glucuronosyltransferase, EC 2.4.1.17
   UDPglucuronate + Testosterone <=> UDP + Testosterone glucuronide  (cytosol)

7. rxn02078, EC 2.4.1.17
   H+ + UDPglucuronate + Tretin M => UDP + Retinoyl glucuronide  (cytosol)

8. UDPglucuronate beta-D-glucuronosyltransferase(acceptor-unspecific), EC 2.4.1.17
   UDPglucuronate + Estradiol <=> UDP + Estradiol-17beta 3-glucuronide  (cytosol)

9. UDPglucuronate beta-D-glucuronosyltransferase(acceptor-unspecific), EC 2.4.1.17
   UDPglucuronate + Etiocholan-3alpha-ol-17-one <=> UDP + Etiocholan-3alpha-ol-17-one 3-glucuronide  (cytosol)

10. UDPglucuronate beta-D-glucuronosyltransferase(acceptor-unspecific), EC 2.4.1.17
   UDPglucuronate + 2-Methoxyestrone <=> UDP + 2-Methoxyestrone 3-glucuronide  (cytosol)

11. UDPglucuronate beta-D-glucuronosyltransferase(acceptor-unspecific), EC 2.4.1.17
   UDPglucuronate + 2-Methoxyestradiol-17beta <=> UDP + 2-Methoxy-estradiol-17beta 3-glucuronide  (cytosol)

12. UDPglucuronate beta-D-glucuronosyltransferase(acceptor-unspecific), EC 2.4.1.17
   UDPglucuronate + Estriol <=> UDP + 16-Glucuronide-estriol  (cytosol)

13. UDP-glucuronate beta-D-glucuronosyltransferase, EC 2.4.1.17
   UDPglucuronate + Trichloroethanol <=> UDP + Urochloralic acid  (cytosol)

14. rxn11787, EC 2.4.1.17
   UDPglucuronate + SN-38 <=> UDP + SN-38G  (cytosol)

15. rxn11789, EC 2.4.1.17
   UDPglucuronate + Codeine <=> UDP + Codeine-6-glucuronide  (cytosol)

16. rxn11790, EC 2.4.1.17
   UDPglucuronate + Morphine <=> UDP + Morphine-3-glucuronide  (cytosol)

17. rxn11791, EC 2.4.1.17
   UDPglucuronate + Morphine <=> UDP + Morphine-6-glucuronide  (cytosol)

18. UDPglucuronate beta-D-glucuronosyltransferase (acceptor-unspecific), EC 2.4.1.17
   UDPglucuronate + ROH <=> UDP + Glucuronide  (cytosol)

19. UDP-glucuronate glucuronohydrolase, EC 2.4.1.17
   H2O + UDPglucuronate => UDP + Glucuronate  (cytosol)

20. UDP-glucuronate glucuronohydrolase, EC 2.4.1.17
   H2O + UDPglucuronate => UDP + beta-D-Glucuronic acid  (cytosol)

21. R09426, EC 2.4.1.17
   UDPglucuronate + 4-(Methylnitrosamino)-1-(3-pyridyl)-1-butanol <=> UDP + 4-(Methylnitrosamino)-1-(3-pyridyl)-1-butanol glucuronide  (cytosol)

22. R09427, EC 2.4.1.17
   H+ + UDPglucuronate + 4-(Methylnitrosamino)-1-(3-pyridyl)-1-butanol <=> UDP + NNAL-N-glucuronide  (cytosol)

Subsystem: heme degradation I